Glutathione metabolism in Streptococcus criceti
Subsystem of Streptococcus_criceti_MAG_01__testmultiplegenomes_RAST_fbamodel_SEED_model (TheMEMOLab/SalmonMicrobialGenomeAtlas_SMGA), a genome-scale metabolic model of Streptococcus criceti. It holds 5 reactions and 5 genes.
The model file names no subsystems; reactions are grouped by the subsystem or pathway that their identifiers have in BiGG, VMH, KEGG or MetaCyc, so a group may be only a fragment of its pathway.

- H2O + Cys-Gly <=> Glycine + L-Cysteine in the cytosol_0. L cysteinylglycine dipeptidase (EC 3.4.11.1, 3.4.11.2, 3.4.11.23), encoded by Streptococcus_criceti_MAG_01__testmultiplegenomes.RAST.CDS.1963 or Streptococcus_criceti_MAG_01__testmultiplegenomes.RAST.CDS.1701.
- ATP + Glycine + gamma-Glutamylcysteine => ADP + Phosphate + GSH + H+ in the cytosol_0. gamma-L-Glutamyl-L-cysteine:glycine ligase (ADP-forming) (EC 6.3.2.3), encoded by Streptococcus_criceti_MAG_01__testmultiplegenomes.RAST.CDS.610.
- H2O2 + 2 GSH => 2 H2O + Oxidized glutathione in the cytosol_0. Glutathione:hydrogen-peroxide oxidoreductase (EC 1.11.1.9), encoded by Streptococcus_criceti_MAG_01__testmultiplegenomes.RAST.CDS.154.
- NADP + 2 GSH <=> NADPH + H+ + Oxidized glutathione in the cytosol_0. glutathione:NADP+ oxidoreductase (EC 1.6.4.2, 1.8.1.7), encoded by Streptococcus_criceti_MAG_01__testmultiplegenomes.RAST.CDS.1725.
- ATP + L-Glutamate + L-Cysteine => ADP + Phosphate + H+ + gamma-Glutamylcysteine in the cytosol_0. L-Glutamate:L-cysteine gamma-ligase (ADP-forming) (EC 6.3.2.2), encoded by Streptococcus_criceti_MAG_01__testmultiplegenomes.RAST.CDS.610.

Genes: Streptococcus_criceti_MAG_01__testmultiplegenomes.RAST.CDS.610, Streptococcus_criceti_MAG_01__testmultiplegenomes.RAST.CDS.1963, Streptococcus_criceti_MAG_01__testmultiplegenomes.RAST.CDS.1701, Streptococcus_criceti_MAG_01__testmultiplegenomes.RAST.CDS.154, Streptococcus_criceti_MAG_01__testmultiplegenomes.RAST.CDS.1725